135 (SBRG/bigg_models): Transport Outer Membrane Porin
Organism: an organism or community that the file does not name
21 reactions and 6 genes.

1. 3 Phospho D glycerate transport via diffusion extracellular to periplasm (3PGtex)
   3-Phospho-D-glycerate [extracellular] ⇌ 3-Phospho-D-glycerate [periplasm]
   Genes: ECIAI1_0280 or ECIAI1_1376 or ECIAI1_2299

2. Citrate transport via diffusion extracellular to periplasm (ICITtex)
   Isocitrate [extracellular] ⇌ Isocitrate [periplasm]
   Genes: ECIAI1_0280 or ECIAI1_1376 or ECIAI1_2299

3. L cystine transport via diffusion extracellular to periplasm (CYSItex)
   L-Cystine [extracellular] ⇌ L-Cystine [periplasm]
   Genes: ECIAI1_0280 or ECIAI1_1376 or ECIAI1_2299

4. Oxaloacetate transport via diffusion extracellular to periplasm (OAAtex), EC 5.3.2.2
   Oxaloacetate [extracellular] ⇌ Oxaloacetate [periplasm]
   Genes: ECIAI1_1376 or ECIAI1_0280 or ECIAI1_2299

5. Tetrathionate transport via diffusion extracellular to periplasm (TETtex)
   Tetrathionate [extracellular] ⇌ Tetrathionate [periplasm]
   Genes: ECIAI1_0280 or ECIAI1_1376 or ECIAI1_2299

6. Salmochelin SX via diffusion extracellular to periplasm (SALCHSXtex)
   Salmochelin-SX [extracellular] ⇌ Salmochelin-SX [periplasm]
   Genes: ECIAI1_0280 or ECIAI1_1376 or ECIAI1_2299

7. Cisaconitat transport via diffusion extracellular to periplasm (ACONCtex)
   cis-Aconitate [extracellular] ⇌ cis-Aconitate [periplasm]
   Genes: ECIAI1_0280 or ECIAI1_1376 or ECIAI1_2299

8. Aminoimidazole riboside transport via diffusion extracellular to periplasm (AIRStex)
   Aminoimidazole-riboside [extracellular] ⇌ Aminoimidazole-riboside [periplasm]
   Genes: ECIAI1_0280 or ECIAI1_1376 or ECIAI1_2299

9. Deoxyribose transport via diffusion extracellular to periplasm (DRIBtex)
   2-Deoxy-D-ribose [extracellular] ⇌ 2-Deoxy-D-ribose [periplasm]
   Genes: ECIAI1_0280 or ECIAI1_1376 or ECIAI1_2299

10. D Tagatose transport via diffusion extracellular to periplasm (TAGtex)
   D-Tagatose [extracellular] ⇌ D-Tagatose [periplasm]
   Genes: ECIAI1_0280 or ECIAI1_1376 or ECIAI1_2299

11. AEP transport via diffusion extracellular to periplasm (AEPtex)
   2-Aminoethylphosphonate [extracellular] ⇌ 2-Aminoethylphosphonate [periplasm]
   Genes: ECIAI1_0280 or ECIAI1_1376 or ECIAI1_2299

12. D Glycerate 2 phosphate transport via diffusion extracellular to periplasm (2PGtex)
   D-Glycerate-2-phosphate [extracellular] ⇌ D-Glycerate-2-phosphate [periplasm]
   Genes: ECIAI1_0280 or ECIAI1_1376 or ECIAI1_2299

13. Formamide transport via diffusion extracellular to periplasm (FOAMtex)
   Formamide [extracellular] ⇌ Formamide [periplasm]
   Genes: ECIAI1_0280 or ECIAI1_1376 or ECIAI1_2299

14. Cellobiose transport transport via diffusion extracellular to periplasm (CLBtex)
   cellobiose [extracellular] ⇌ Cellobiose [periplasm]
   Genes: ECIAI1_0280 or ECIAI1_0970 or ECIAI1_1376 or ECIAI1_2299

15. Cellobiose transport via permease (CLBtpp)
   Cellobiose [periplasm] → Cellobiose [cytosol]
   Genes: ECIAI1_1547

16. Raffinose transport transport via diffusion extracellular to periplasm (RAFFtex)
   Raffinose [extracellular] ⇌ Raffinose [periplasm]
   Genes: ECIAI1_0280 or ECIAI1_0970 or ECIAI1_1376 or ECIAI1_2299

17. 3 hydroxyphenylacetic acid transport via diffusion extracellular to periplasm (3hoxpactex)
   3 Hydroxyphenylacetic acid [extracellular] ⇌ 3 Hydroxyphenylacetic acid [periplasm]
   Genes: ECIAI1_0280 or ECIAI1_0970 or ECIAI1_1376 or ECIAI1_2299

18. D Galactosamine transport transport via diffusion extracellular to periplasm (GALAMtex)
   D Galactosamine [extracellular] ⇌ D Galactosamine [periplasm]
   Genes: ECIAI1_0280 or ECIAI1_0970 or ECIAI1_1376 or ECIAI1_2299

19. Salicin transport transport via diffusion extracellular to periplasm (SALCNtex)
   Salicin [extracellular] ⇌ Salicin [periplasm]
   Genes: ECIAI1_0280 or ECIAI1_0970 or ECIAI1_1376 or ECIAI1_2299

20. Salicin transport via permease (SALCtpp)
   Salicin [periplasm] → Salicin [cytosol]
   Genes: ECIAI1_1547

21. Sucrose transport via permease (SUCtpp)
   Sucrose [periplasm] → Sucrose [cytosol]
   Genes: ECIAI1_2426